# Microbial metabolism in diverse environments - Paraphotobacterium marinum
KEGG pathway pmai01120
Organism: Paraphotobacterium marinum (Prokaryotes > Bacteria > other Gammaproteobacteria > Paraphotobacterium)
Derived from the reference map by orthology, which does not show that the pathway is active here.
Class: Pathway map

Pentose phosphate pathway, non-oxidative phase, fructose-6P => ribose-5P (module M00007, complete in this genome)
(1) D-Fructose 6-phosphate + D-Glyceraldehyde 3-phosphate <=> D-Erythrose 4-phosphate + D-Xylulose 5-phosphate (R01067, EC 2.2.1.1). Catalysed by transketolase: tkt (CF386_01875).
(2) D-Erythrose 4-phosphate + D-Fructose 6-phosphate <=> Sedoheptulose 7-phosphate + D-Glyceraldehyde 3-phosphate. Sedoheptulose 7-phosphate + D-Glyceraldehyde 3-phosphate <=> D-Erythrose 4-phosphate + D-Fructose 6-phosphate (R08575, EC 2.2.1.2). Catalysed by transaldolase: tal (CF386_11790).
(3) Sedoheptulose 7-phosphate + D-Glyceraldehyde 3-phosphate <=> D-Ribose 5-phosphate + D-Xylulose 5-phosphate (R01641, EC 2.2.1.1). Catalysed by transketolase: tkt.
(4) D-Xylulose 5-phosphate <=> D-Ribulose 5-phosphate. D-Ribulose 5-phosphate <=> D-Xylulose 5-phosphate (R01529, EC 5.1.3.1). Catalysed by ribulose-phosphate 3-epimerase: CF386_02640.
(5) D-Ribulose 5-phosphate <=> D-Ribose 5-phosphate. D-Ribose 5-phosphate <=> D-Ribulose 5-phosphate (R01056, EC 5.3.1.6). Catalysed by ribose 5-phosphate isomerase A: CF386_01850.

Phosphate acetyltransferase-acetate kinase pathway, acetyl-CoA => acetate (module M00579, complete in this genome)
(1) Acetyl-CoA <=> Acetyl phosphate. Acetyl-CoA + Orthophosphate <=> CoA + Acetyl phosphate (R00230, EC 2.3.1.8). Catalysed by phosphate acetyltransferase: CF386_00975.
(2) Acetyl phosphate <=> Acetate. ATP + Acetate <=> ADP + Acetyl phosphate (R00315, EC 2.7.2.1). Catalysed by acetate kinase: CF386_00970.

CAM (Crassulacean acid metabolism), dark (module M00168, complete in this genome)
(1) Phosphoenolpyruvate + CO2 <=> Oxaloacetate. Orthophosphate + Oxaloacetate <=> H2O + Phosphoenolpyruvate + CO2 (R00345, EC 4.1.1.31). Catalysed by phosphoenolpyruvate carboxylase: CF386_02665.
(2) Oxaloacetate <=> (S)-Malate. (S)-Malate + NAD+ <=> Oxaloacetate + NADH + H+ (R00342, EC 1.1.1.37). Catalysed by malate dehydrogenase: CF386_04240.

Reductive pentose phosphate cycle (Calvin cycle) (module M00165, partly present)
(1) CO2 + D-Ribulose 1,5-bisphosphate <=> 3-Phospho-D-glycerate. Reaction R00024. No gene is listed for this step.
(2) 3-Phospho-D-glycerate <=> 3-Phospho-D-glyceroyl phosphate. ATP + 3-Phospho-D-glycerate <=> ADP + 3-Phospho-D-glyceroyl phosphate (R01512, EC 2.7.2.3). Catalysed by phosphoglycerate kinase: pgk (CF386_01870).
(3) 3-Phospho-D-glyceroyl phosphate <=> D-Glyceraldehyde 3-phosphate. D-Glyceraldehyde 3-phosphate + Orthophosphate + NAD+ <=> 3-Phospho-D-glyceroyl phosphate + NADH + H+ (R01061, EC 1.2.1.12). Catalysed by glyceraldehyde 3-phosphate dehydrogenase (phosphorylating): gap (CF386_00760).
(4) D-Glyceraldehyde 3-phosphate <=> Glycerone phosphate (R01015, EC 5.3.1.1). Catalysed by triosephosphate isomerase (TIM): CF386_02740.
(5) D-Glyceraldehyde 3-phosphate + Glycerone phosphate <=> D-Fructose 1,6-bisphosphate. Reaction R01068. No gene is listed for this step.
(6) D-Fructose 1,6-bisphosphate <=> D-Fructose 6-phosphate. D-Fructose 1,6-bisphosphate + H2O <=> D-Fructose 6-phosphate + Orthophosphate (R00762, EC 3.1.3.11). Catalysed by fructose-1,6-bisphosphatase II: glpX (CF386_02730); fructose-1,6-bisphosphatase I: CF386_04225.
(7) D-Fructose 6-phosphate + D-Glyceraldehyde 3-phosphate <=> D-Erythrose 4-phosphate + D-Xylulose 5-phosphate. Reaction R01067 (tkt), as in step 1 of module M00007.
(8) D-Erythrose 4-phosphate + Glycerone phosphate <=> Sedoheptulose 1,7-bisphosphate. Reaction R01829. No gene is listed for this step.
(9) From the product of step 7: D-Erythrose 4-phosphate + D-Fructose 6-phosphate <=> Sedoheptulose 7-phosphate + D-Glyceraldehyde 3-phosphate. Reaction R08575 (tal), as in step 2 of module M00007.
(10) From the product of step 8: Sedoheptulose 1,7-bisphosphate <=> Sedoheptulose 7-phosphate. Reaction R01845. No gene is listed for this step.
(11) Sedoheptulose 7-phosphate + D-Glyceraldehyde 3-phosphate <=> D-Ribose 5-phosphate + D-Xylulose 5-phosphate. Reaction R01641 (tkt), as in step 3 of module M00007.
(12) D-Ribose 5-phosphate <=> D-Ribulose 5-phosphate. Reaction R01056 (CF386_01850), as in step 5 of module M00007.
(13) From the product of step 11: D-Xylulose 5-phosphate <=> D-Ribulose 5-phosphate. Reaction R01529 (CF386_02640), as in step 4 of module M00007.
(14) D-Ribulose 5-phosphate <=> D-Ribulose 1,5-bisphosphate. Reaction R01523. No gene is listed for this step.

Reductive citrate cycle (Arnon-Buchanan cycle) (module M00173, partly present)
(1) Acetyl-CoA <=> Pyruvate. 2 Reduced ferredoxin + Acetyl-CoA + CO2 + 2 H+ <=> 2 Oxidized ferredoxin + Pyruvate + CoA (R01196, EC 1.2.7.1). Catalysed by pyruvate-ferredoxin/flavodoxin oxidoreductase: nifJ (CF386_00990). Alternatively: Pyruvate + CoA + Oxidized flavodoxin <=> Acetyl-CoA + CO2 + Reduced flavodoxin (R10866, EC 1.2.8.1). Catalysed by pyruvate-ferredoxin/flavodoxin oxidoreductase: nifJ.
(2) Pyruvate <=> Phosphoenolpyruvate. Reaction R00199 or R00206. No gene is listed for this step.
(3) Phosphoenolpyruvate <=> Oxaloacetate. Reaction R00345 (CF386_02665), as in step 1 of module M00168.
(4) Oxaloacetate <=> (S)-Malate. Reaction R00342 (CF386_04240), as in step 2 of module M00168.
(5) (S)-Malate <=> Fumarate. (S)-Malate <=> Fumarate + H2O (R01082, EC 4.2.1.2). Catalysed by fumarate hydratase, class I: CF386_06240; fumarate hydratase, class II: fumC (CF386_08280), fumC (CF386_10380).
(6) Fumarate <=> Succinate. Quinone + Succinate <=> Hydroquinone + Fumarate (R02164, EC 1.3.5.1). Catalysed by succinate dehydrogenase flavoprotein subunit: CF386_05755; succinate dehydrogenase iron-sulfur subunit: sdhB (CF386_05760); succinate dehydrogenase cytochrome b subunit: sdhC (CF386_05745); succinate dehydrogenase membrane anchor subunit: sdhD (CF386_05750).
(7) Succinate <=> Succinyl-CoA. ATP + Succinate + CoA <=> ADP + Orthophosphate + Succinyl-CoA (R00405, EC 6.2.1.5). Catalysed by succinyl-CoA synthetase alpha subunit: CF386_05780; succinyl-CoA synthetase beta subunit: CF386_05775.
(8) Succinyl-CoA <=> 2-Oxoglutarate. Reaction R01197. No gene is listed for this step.
(9) 2-Oxoglutarate <=> Isocitrate. Isocitrate + NADP+ <=> 2-Oxoglutarate + CO2 + NADPH + H+ (R00267, EC 1.1.1.42). Catalysed by isocitrate dehydrogenase: CF386_00590.
(10) Isocitrate <=> cis-Aconitate. Reaction R01900. No gene is listed for this step.
(11) cis-Aconitate <=> Citrate. Reaction R01325. No gene is listed for this step.
(12) Citrate <=> (3S)-Citryl-CoA. Reaction R01322. No gene is listed for this step.
(13) (3S)-Citryl-CoA <=> Oxaloacetate + Acetyl-CoA. Reaction R00354. No gene is listed for this step.

Pentose phosphate pathway (Pentose phosphate cycle) (module M00004, partly present)
(1) beta-D-Glucose 6-phosphate <=> D-Glucono-1,5-lactone 6-phosphate. Reaction R02736 or R10907. No gene is listed for this step.
(2) D-Glucono-1,5-lactone 6-phosphate <=> 6-Phospho-D-gluconate. Reaction R02035. No gene is listed for this step.
(3) 6-Phospho-D-gluconate <=> D-Ribulose 5-phosphate. Reaction R01528 or R10221. No gene is listed for this step.
(4) D-Ribulose 5-phosphate <=> D-Xylulose 5-phosphate. Reaction R01529 (CF386_02640), as in step 4 of module M00007.
(5) From the product of step 3: D-Ribulose 5-phosphate <=> D-Ribose 5-phosphate. Reaction R01056 (CF386_01850), as in step 5 of module M00007.
(6) D-Ribose 5-phosphate + D-Xylulose 5-phosphate <=> Sedoheptulose 7-phosphate + D-Glyceraldehyde 3-phosphate. Reaction R01641 (tkt), as in step 3 of module M00007.
(7) Sedoheptulose 7-phosphate + D-Glyceraldehyde 3-phosphate <=> D-Erythrose 4-phosphate + D-Fructose 6-phosphate. Reaction R08575 (tal), as in step 2 of module M00007.
(8) D-Erythrose 4-phosphate + D-Xylulose 5-phosphate <=> D-Fructose 6-phosphate + D-Glyceraldehyde 3-phosphate. Reaction R01067 (tkt), as in step 1 of module M00007.
(9) D-Fructose 6-phosphate <=> alpha-D-Glucose 6-phosphate. alpha-D-Glucose 6-phosphate <=> D-Fructose 6-phosphate (R13199, EC 5.3.1.9). Catalysed by glucose-6-phosphate isomerase: CF386_04170.
(10) alpha-D-Glucose 6-phosphate <=> beta-D-Glucose 6-phosphate (R02739, EC 5.1.3.15, 5.3.1.9). Catalysed by glucose-6-phosphate 1-epimerase: CF386_10155; glucose-6-phosphate isomerase: CF386_04170.

Galacturonate degradation, bacteria, galacturonate => pyruvate + glyceraldehyde-3P (module M00631, partly present)
(1) D-Galacturonate <=> D-Tagaturonate. Reaction R01983. No gene is listed for this step.
(2) D-Tagaturonate <=> D-Altronate. D-Altronate + NAD+ <=> D-Tagaturonate + NADH + H+ (R02555, EC 1.1.1.58). Catalysed by tagaturonate reductase: CF386_06460.
(3) D-Altronate <=> 2-Dehydro-3-deoxy-D-gluconate. D-Altronate <=> 2-Dehydro-3-deoxy-D-gluconate + H2O (R01540, EC 4.2.1.7). Catalysed by altronate hydrolase: CF386_06465.
(4) 2-Dehydro-3-deoxy-D-gluconate <=> 2-Dehydro-3-deoxy-6-phospho-D-gluconate. ATP + 2-Dehydro-3-deoxy-D-gluconate <=> ADP + 2-Dehydro-3-deoxy-6-phospho-D-gluconate (R01541, EC 2.7.1.45). Catalysed by 2-dehydro-3-deoxygluconokinase: CF386_06445.
(5) 2-Dehydro-3-deoxy-6-phospho-D-gluconate <=> Pyruvate + D-Glyceraldehyde 3-phosphate. 2-Dehydro-3-deoxy-6-phospho-D-gluconate <=> D-Glyceraldehyde 3-phosphate + Pyruvate (R05605, EC 4.1.2.14). Catalysed by 2-dehydro-3-deoxyphosphogluconate aldolase / (4S)-4-hydroxy-2-oxoglutarate aldolase: CF386_06440.

Ectoine biosynthesis, aspartate => ectoine (module M00033, partly present)
(1) L-Aspartate <=> 4-Phospho-L-aspartate. ATP + L-Aspartate <=> ADP + 4-Phospho-L-aspartate (R00480, EC 2.7.2.4). Catalysed by aspartate kinase: CF386_02370; bifunctional aspartokinase / homoserine dehydrogenase 1: CF386_04610.
(2) 4-Phospho-L-aspartate <=> L-Aspartate 4-semialdehyde. L-Aspartate 4-semialdehyde + Orthophosphate + NADP+ <=> 4-Phospho-L-aspartate + NADPH + H+ (R02291, EC 1.2.1.11). Catalysed by aspartate-semialdehyde dehydrogenase: CF386_00905.
(3) L-Aspartate 4-semialdehyde <=> L-2,4-Diaminobutanoate. L-Glutamate + L-Aspartate 4-semialdehyde <=> 2-Oxoglutarate + L-2,4-Diaminobutanoate (R06977, EC 2.6.1.76). Catalysed by diaminobutyrate-2-oxoglutarate transaminase: CF386_00315.
(4) L-2,4-Diaminobutanoate <=> N(gamma)-Acetyldiaminobutyrate. Reaction R06978. No gene is listed for this step.
(5) N(gamma)-Acetyldiaminobutyrate <=> Ectoine. Reaction R06979. No gene is listed for this step.

Further reactions
* Acetyl-CoA <=> Malonyl-CoA. ATP + Acetyl-CoA + HCO3- <=> ADP + Orthophosphate + Malonyl-CoA (R00742, EC 6.4.1.2). Catalysed by acetyl-CoA carboxylase, biotin carboxylase subunit: accC (CF386_03990); acetyl-CoA carboxylase carboxyl transferase subunit alpha: accA (CF386_01345); acetyl-CoA carboxylase carboxyl transferase subunit beta: accD (CF386_00890); acetyl-CoA carboxylase biotin carboxyl carrier protein: accB (CF386_03995).
* Propenoyl-CoA <=> Propanoyl-CoA. Propanoyl-CoA + NADP+ <=> Propenoyl-CoA + NADPH + H+ (R00919, EC 1.3.1.-). Catalysed by acrylyl-CoA reductase (NADPH): CF386_03405.
* Acetoacetyl-CoA <=> Acetyl-CoA. 2 Acetyl-CoA <=> CoA + Acetoacetyl-CoA (R00238, EC 2.3.1.16, 2.3.1.9). Catalysed by acetyl-CoA C-acetyltransferase: CF386_11585; acetyl-CoA acyltransferase: CF386_05570.
* Acetoacetyl-CoA <=> (R)-3-Hydroxybutanoyl-CoA. (R)-3-Hydroxybutanoyl-CoA + NADP+ <=> Acetoacetyl-CoA + NADPH + H+ (R01977, EC 1.1.1.36). Catalysed by acetoacetyl-CoA reductase: CF386_11590.
* Isocitrate <=> Oxalosuccinate. Isocitrate + NADP+ <=> Oxalosuccinate + NADPH + H+ (R01899, EC 1.1.1.42). Catalysed by isocitrate dehydrogenase: CF386_00590.
* Oxalosuccinate <=> 2-Oxoglutarate. Oxalosuccinate <=> 2-Oxoglutarate + CO2 (R00268, EC 1.1.1.42). Catalysed by isocitrate dehydrogenase: CF386_00590.
* 2-Oxoglutarate <=> L-Glutamate. L-Glutamate + NADP+ + H2O <=> 2-Oxoglutarate + Ammonia + NADPH + H+ (R00248, EC 1.4.1.13). Catalysed by glutamate synthase (NADPH) large chain: CF386_04590; glutamate synthase (NADPH) small chain: CF386_04585.
* 5-Oxopentanoate <=> Glutarate. 5-Oxopentanoate + NAD+ + H2O <=> Glutarate + NADH + H+ (R02401, EC 1.2.1.20). Catalysed by succinate-semialdehyde dehydrogenase / glutarate-semialdehyde dehydrogenase: CF386_10255.
* Glycine <=> L-Serine. 5,10-Methylenetetrahydrofolate + Glycine + H2O <=> Tetrahydrofolate + L-Serine (R00945, EC 2.1.2.1). Catalysed by glycine hydroxymethyltransferase: glyA (CF386_07775).
* 2-Phospho-D-glycerate <=> Phosphoenolpyruvate. 2-Phospho-D-glycerate <=> Phosphoenolpyruvate + H2O (R00658, EC 4.2.1.11). Catalysed by enolase 1/2/3: CF386_01720.
* (3S)-3-Hydroxyadipyl-CoA <=> 3-Oxoadipyl-CoA. (3S)-3-Hydroxyadipyl-CoA + NAD+ <=> 3-Oxoadipyl-CoA + NADH + H+ (R06941, EC 1.1.1.157). Catalysed by 3-hydroxybutyryl-CoA dehydrogenase: CF386_05585.
* 3-Oxoadipyl-CoA <=> Succinyl-CoA. Succinyl-CoA + Acetyl-CoA <=> CoA + 3-Oxoadipyl-CoA (R00829, EC 2.3.1.16). Catalysed by acetyl-CoA acyltransferase: CF386_05570.
* Acetate <=> Acetyl-CoA. ATP + Acetate + CoA <=> AMP + Diphosphate + Acetyl-CoA (R00235, EC 6.2.1.1). Catalysed by acetyl-CoA synthetase: CF386_04005.
* 10-Formyltetrahydrofolate <=> 5,10-Methenyltetrahydrofolate. 5,10-Methenyltetrahydrofolate + H2O <=> 10-Formyltetrahydrofolate + H+ (R01655, EC 3.5.4.9). Catalysed by methylenetetrahydrofolate dehydrogenase (NADP+) / methenyltetrahydrofolate cyclohydrolase: CF386_00855.
* 5,10-Methenyltetrahydrofolate <=> 5,10-Methylenetetrahydrofolate. 5,10-Methylenetetrahydrofolate + NADP+ <=> 5,10-Methenyltetrahydrofolate + NADPH (R01220, EC 1.5.1.5). Catalysed by methylenetetrahydrofolate dehydrogenase (NADP+) / methenyltetrahydrofolate cyclohydrolase: CF386_00855.
* 5,10-Methylenetetrahydrofolate <=> 5-Methyltetrahydrofolate. 5-Methyltetrahydrofolate + NAD+ <=> 5,10-Methylenetetrahydrofolate + NADH + H+ (R07168, EC 1.5.1.54). Catalysed by methylenetetrahydrofolate reductase (NADH): metF (CF386_02675).
* (2R)-3-Sulfolactate <=> 3-Sulfopyruvate. (2R)-3-Sulfolactate + NAD+ <=> 3-Sulfopyruvate + NADH + H+ (R07136, EC 1.1.1.37). Catalysed by malate dehydrogenase: CF386_04240.
* Oxaloacetate <=> Phosphoenolpyruvate. ATP + Oxaloacetate <=> ADP + Phosphoenolpyruvate + CO2 (R00341, EC 4.1.1.49). Catalysed by phosphoenolpyruvate carboxykinase (ATP): pckA (CF386_03645).
* (S)-Malate <=> Oxaloacetate. (S)-Malate + Quinone <=> Oxaloacetate + Hydroquinone (R00361, EC 1.1.5.4). Catalysed by malate dehydrogenase (quinone): mqo (CF386_10370).
* (S)-Malate <=> Glyoxylate. (S)-Malate + CoA <=> Acetyl-CoA + H2O + Glyoxylate (R00472, EC 2.3.3.9). Catalysed by malate synthase: aceB (CF386_05120).
* Pyruvate <=> Phosphoenolpyruvate. ATP + Pyruvate <=> ADP + Phosphoenolpyruvate (R00200, EC 2.7.1.40). Catalysed by pyruvate kinase: CF386_04360.
* Pyruvate <=> Acetyl-CoA. Pyruvate + CoA + NAD+ <=> Acetyl-CoA + CO2 + NADH + H+ (R00209, EC 1.2.1.104). Catalysed by pyruvate dehydrogenase E1 component: aceE (CF386_02015); dihydrolipoyl dehydrogenase: lpdA (CF386_02005); pyruvate dehydrogenase E2 component (dihydrolipoyllysine-residue acetyltransferase): aceF (CF386_02010).
* Succinate semialdehyde <=> Succinate. Succinate semialdehyde + NAD+ + H2O <=> Succinate + NADH + H+ (R00713, EC 1.2.1.16). Catalysed by succinate-semialdehyde dehydrogenase / glutarate-semialdehyde dehydrogenase: CF386_10255.
* Succinate semialdehyde <=> Succinate. Succinate semialdehyde + NADP+ + H2O <=> Succinate + NADPH + H+ (R00714, EC 1.2.1.16, 1.2.1.79). Catalysed by succinate-semialdehyde dehydrogenase / glutarate-semialdehyde dehydrogenase: CF386_10255.
* (S)-3-Hydroxybutanoyl-CoA <=> Acetoacetyl-CoA. (S)-3-Hydroxybutanoyl-CoA + NADP+ <=> Acetoacetyl-CoA + NADPH + H+ (R01976, EC 1.1.1.157). Catalysed by 3-hydroxybutyryl-CoA dehydrogenase: CF386_05585.
* L-Glutamate <=> L-Glutamine. 2 L-Glutamate + NADP+ <=> L-Glutamine + 2-Oxoglutarate + NADPH + H+ (R00114, EC 1.4.1.13). Catalysed by glutamate synthase (NADPH) large chain: CF386_04590; glutamate synthase (NADPH) small chain: CF386_04585.
* L-Glutamate <=> 2-Oxoglutarate. L-Glutamate + NAD+ + H2O <=> 2-Oxoglutarate + Ammonia + NADH + H+ (R00243, EC 1.4.1.2). Catalysed by glutamate dehydrogenase: CF386_06930.
* 2-Oxoglutarate <=> Succinyl-CoA. 2-Oxoglutarate + CoA + NAD+ <=> Succinyl-CoA + CO2 + NADH + H+ (R08549, EC 1.2.1.105). Catalysed by 2-oxoglutarate dehydrogenase E1 component: sucA (CF386_05765); dihydrolipoyl dehydrogenase: lpdA; 2-oxoglutarate dehydrogenase E2 component (dihydrolipoamide succinyltransferase): CF386_05770.
* L-Glutamate <=> 4-Aminobutanoate. L-Glutamate <=> 4-Aminobutanoate + CO2 (R00261, EC 4.1.1.15). Catalysed by glutamate decarboxylase: CF386_00020.
* L-Glutamate <=> L-Glutamyl-tRNA(Glu). tRNA(Glu) + L-Glutamate + ATP <=> L-Glutamyl-tRNA(Glu) + Diphosphate + AMP (R05578, EC 6.1.1.17). Catalysed by glutamyl-tRNA synthetase: CF386_05505.
* L-Glutamyl-tRNA(Glu) <=> (S)-4-Amino-5-oxopentanoate. L-Glutamyl-tRNA(Glu) + NADPH + H+ <=> (S)-4-Amino-5-oxopentanoate + tRNA(Glu) + NADP+ (R04109, EC 1.2.1.70). Catalysed by glutamyl-tRNA reductase: CF386_01035.
* (S)-4-Amino-5-oxopentanoate <=> 5-Aminolevulinate. 5-Aminolevulinate <=> (S)-4-Amino-5-oxopentanoate (R02272, EC 5.4.3.8). Catalysed by glutamate-1-semialdehyde 2,1-aminomutase: hemL (CF386_04555).
* 5-Aminolevulinate <=> Porphobilinogen. 2 5-Aminolevulinate <=> Porphobilinogen + 2 H2O (R00036, EC 4.2.1.24). Catalysed by porphobilinogen synthase: CF386_06690.
* Porphobilinogen <=> Hydroxymethylbilane. 4 Porphobilinogen + H2O <=> Hydroxymethylbilane + 4 Ammonia (R00084, EC 2.5.1.61). Catalysed by hydroxymethylbilane synthase: CF386_03550.
* Hydroxymethylbilane <=> Uroporphyrinogen III. Hydroxymethylbilane <=> Uroporphyrinogen III + H2O (R03165, EC 4.2.1.75). Catalysed by uroporphyrinogen-III synthase: CF386_03545.
* Isocitrate <=> Glyoxylate. Isocitrate <=> Succinate + Glyoxylate (R00479, EC 4.1.3.1). Catalysed by isocitrate/methylisocitrate lyase: CF386_05125.
* 3-Phospho-D-glycerate <=> 3-Phosphonooxypyruvate. 3-Phospho-D-glycerate + NAD+ <=> 3-Phosphonooxypyruvate + NADH + H+ (R01513, EC 1.1.1.95). Catalysed by D-3-phosphoglycerate dehydrogenase / 2-oxoglutarate reductase: CF386_01855.
* Glycerone phosphate <=> Methylglyoxal. Glycerone phosphate <=> Methylglyoxal + Orthophosphate (R01016, EC 4.2.3.3). Catalysed by methylglyoxal synthase: CF386_06610.
* L-Serine <=> O-Acetyl-L-serine. L-Serine + Acetyl-CoA <=> O-Acetyl-L-serine + CoA (R00586, EC 2.3.1.30). Catalysed by serine O-acetyltransferase: cysE (CF386_02780).
* Hydrogen sulfide + O-Acetyl-L-serine <=> Acetate + L-Cysteine. O-Acetyl-L-serine + Hydrogen sulfide <=> L-Cysteine + Acetate (R00897, EC 2.5.1.47). Catalysed by cysteine synthase: cysK (CF386_05485).
* L-Serine <=> 5,10-Methylenetetrahydromethanopterin. L-Serine + 5,6,7,8-Tetrahydromethanopterin <=> 5,10-Methylenetetrahydromethanopterin + Glycine + H2O (R09099, EC 2.1.2.1). Catalysed by glycine hydroxymethyltransferase: glyA.
* alpha-D-Glucose 6-phosphate <=> beta-D-Fructose 6-phosphate (R02740, EC 5.3.1.9). Catalysed by glucose-6-phosphate isomerase: CF386_04170.
* 4-Hydroxybenzoate <=> Phenol. 4-Hydroxybenzoate <=> Phenol + CO2 (R01238, EC 4.1.1.61). Catalysed by flavin prenyltransferase: CF386_07420.
* S-(Hydroxymethyl)glutathione <=> S-Formylglutathione. S-(Hydroxymethyl)glutathione + NAD+ <=> S-Formylglutathione + NADH + H+ (R06983, EC 1.1.1.284). Catalysed by S-(hydroxymethyl)glutathione dehydrogenase / alcohol dehydrogenase: CF386_12245.
* S-Formylglutathione <=> Formate. S-Formylglutathione + H2O <=> Formate + Glutathione (R00527, EC 3.1.2.12). Catalysed by S-formylglutathione hydrolase: fghA (CF386_07450).
* L-Aspartate 4-semialdehyde <=> (2S,4S)-4-Hydroxy-2,3,4,5-tetrahydrodipicolinate. L-Aspartate 4-semialdehyde + Pyruvate <=> (2S,4S)-4-Hydroxy-2,3,4,5-tetrahydrodipicolinate + H2O (R10147, EC 4.3.3.7). Catalysed by 4-hydroxy-tetrahydrodipicolinate synthase: CF386_01205.
* 3-Oxopimeloyl-CoA <=> Glutaryl-CoA. 3-Oxopimeloyl-CoA + CoA <=> Glutaryl-CoA + Acetyl-CoA (R05586, EC 2.3.1.16). Catalysed by acetyl-CoA acyltransferase: CF386_05570.
* Ammonia <=> L-Glutamine. ATP + L-Glutamate + Ammonia <=> ADP + Orthophosphate + L-Glutamine (R00253, EC 6.3.1.2). Catalysed by glutamine synthetase: glnA (CF386_03630).
* Acrylic acid <=> Acrylamide. Acrylic acid + Ammonia <=> Acrylamide + H2O (R05551, EC 3.5.1.4). Catalysed by amidase: CF386_09585.
* Sulfate <=> Adenylyl sulfate. ADP + Sulfate <=> Orthophosphate + Adenylyl sulfate (R00530, EC 2.7.7.5). Catalysed by sulfate adenylyltransferase (ADP) / ATP adenylyltransferase: CF386_00845.
* O-Succinyl-L-homoserine + Hydrogen sulfide <=> L-Homocysteine + Succinate (R01288, EC 2.5.1.48). Catalysed by cystathionine gamma-synthase: metB (CF386_02680).
* Thiosulfate <=> Sulfite. Thiosulfate + Cyanide ion <=> Sulfite + Thiocyanate (R01931, EC 2.8.1.1). Catalysed by thiosulfate/3-mercaptopyruvate sulfurtransferase: CF386_10680.
* D-Glucose 1-phosphate <=> UDP-glucose. UTP + D-Glucose 1-phosphate <=> Diphosphate + UDP-glucose (R00289, EC 2.7.7.9). Catalysed by UTP--glucose-1-phosphate uridylyltransferase: galU (CF386_00860).
* UDP-glucose <=> UDP-glucuronate. UDP-glucose + H2O + 2 NAD+ <=> UDP-glucuronate + 2 NADH + 2 H+ (R00286, EC 1.1.1.22). Catalysed by UDPglucose 6-dehydrogenase: CF386_03230.
* O-Phospho-L-serine <=> L-Serine. O-Phospho-L-serine + H2O <=> L-Serine + Orthophosphate (R00582, EC 3.1.3.3). Catalysed by phosphoserine phosphatase: serB (CF386_04890).
* (R)-Lactate <=> Pyruvate. (R)-Lactate + NAD+ <=> Pyruvate + NADH + H+ (R00704, EC 1.1.1.28). Catalysed by D-lactate dehydrogenase: CF386_11995.
* Ethanol <=> Acetaldehyde. Ethanol + NAD+ <=> Acetaldehyde + NADH + H+ (R00754, EC 1.1.1.1). Catalysed by S-(hydroxymethyl)glutathione dehydrogenase / alcohol dehydrogenase: CF386_12245.
* alpha-D-Glucose <=> beta-D-Glucose (R01602, EC 5.1.3.3). Catalysed by aldose 1-epimerase: galM (CF386_11660).
* D-Glucono-1,5-lactone <=> D-Gluconic acid. D-Glucono-1,5-lactone + H2O <=> D-Gluconic acid (R01519, EC 3.1.1.17). Catalysed by gluconolactonase: CF386_12225.
* beta-D-Glucose <=> beta-D-Glucose 6-phosphate. ATP + beta-D-Glucose <=> ADP + beta-D-Glucose 6-phosphate (R01600, EC 2.7.1.2). Catalysed by glucokinase: CF386_06515.
* alpha-D-Glucose <=> alpha-D-Glucose 6-phosphate. ATP + alpha-D-Glucose <=> ADP + alpha-D-Glucose 6-phosphate (R01786, EC 2.7.1.2). Catalysed by glucokinase: CF386_06515.
* D-Glucose 1-phosphate <=> alpha-D-Glucose 6-phosphate (R00959, EC 5.4.2.2). Catalysed by phosphoglucomutase: CF386_05730.
* Butanoyl-CoA <=> Crotonoyl-CoA. Butanoyl-CoA + NAD+ <=> Crotonoyl-CoA + NADH + H+ (R01171, EC 1.3.1.44). Catalysed by enoyl-[acyl-carrier protein] reductase / trans-2-enoyl-CoA reductase (NAD+): CF386_06205.
* Pyridoxamine <=> Pyridoxal. Pyridoxamine + H2O + Oxygen <=> Pyridoxal + Ammonia + Hydrogen peroxide (R01710, EC 1.4.3.5). Catalysed by pyridoxamine 5'-phosphate oxidase: pdxH (CF386_11730).
* Pyridoxine <=> Pyridoxal. Pyridoxine + Oxygen <=> Pyridoxal + Hydrogen peroxide (R01711, EC 1.4.3.5). Catalysed by pyridoxamine 5'-phosphate oxidase: pdxH.
* L-Homoserine <=> O-Phospho-L-homoserine. ATP + L-Homoserine <=> ADP + O-Phospho-L-homoserine (R01771, EC 2.7.1.39). Catalysed by homoserine kinase: CF386_04615.
* O-Phospho-L-homoserine <=> L-Threonine. O-Phospho-L-homoserine + H2O <=> L-Threonine + Orthophosphate (R01466, EC 4.2.3.1). Catalysed by threonine synthase: CF386_04620.
* L-Homoserine <=> L-Aspartate 4-semialdehyde. L-Homoserine + NAD+ <=> L-Aspartate 4-semialdehyde + NADH + H+ (R01773, EC 1.1.1.3). Catalysed by bifunctional aspartokinase / homoserine dehydrogenase 1: CF386_04610.
* L-Homoserine <=> L-Aspartate 4-semialdehyde. L-Homoserine + NADP+ <=> L-Aspartate 4-semialdehyde + NADPH + H+ (R01775, EC 1.1.1.3). Catalysed by bifunctional aspartokinase / homoserine dehydrogenase 1: CF386_04610.
* L-Homoserine <=> O-Succinyl-L-homoserine. Succinyl-CoA + L-Homoserine <=> CoA + O-Succinyl-L-homoserine (R01777, EC 2.3.1.46). Catalysed by homoserine O-succinyltransferase/O-acetyltransferase: CF386_02395.
* epsilon-Caprolactone <=> 6-Hydroxyhexanoic acid. epsilon-Caprolactone + H2O <=> 6-Hydroxyhexanoic acid (R03751, EC 3.1.1.17). Catalysed by gluconolactonase: CF386_12225.
* LL-2,6-Diaminoheptanedioate <=> meso-2,6-Diaminoheptanedioate (R02735, EC 5.1.1.7). Catalysed by diaminopimelate epimerase: CF386_03575.
* meso-2,6-Diaminoheptanedioate <=> L-Lysine. meso-2,6-Diaminoheptanedioate <=> L-Lysine + CO2 (R00451, EC 4.1.1.20). Catalysed by diaminopimelate decarboxylase: lysA (CF386_03570).
* 2-Carboxy-2,5-dihydro-5-oxofuran-2-acetate <=> 2-Oxo-2,3-dihydrofuran-5-acetate. 2-Carboxy-2,5-dihydro-5-oxofuran-2-acetate <=> 2-Oxo-2,3-dihydrofuran-5-acetate + CO2 (R03470, EC 4.1.1.44). Catalysed by 4-carboxymuconolactone decarboxylase: CF386_07695, CF386_09150.
* 7-Methyl-3-oxo-6-octenoyl-CoA <=> 5-Methylhex-4-enoyl-CoA + Acetyl-CoA. 7-Methyl-3-oxo-6-octenoyl-CoA + CoA <=> 5-Methylhex-4-enoyl-CoA + Acetyl-CoA (R08091, EC 2.3.1.16). Catalysed by acetyl-CoA acyltransferase: CF386_05570.
* 5-Methyl-3-oxo-4-hexenoyl-CoA <=> 3-Methylcrotonyl-CoA. 5-Methyl-3-oxo-4-hexenoyl-CoA + CoA <=> 3-Methylcrotonyl-CoA + Acetyl-CoA (R08095, EC 2.3.1.16). Catalysed by acetyl-CoA acyltransferase: CF386_05570.
* O-Phospho-L-serine <=> 3-Phosphonooxypyruvate. O-Phospho-L-serine + 2-Oxoglutarate <=> 3-Phosphonooxypyruvate + L-Glutamate (R04173, EC 2.6.1.52). Catalysed by phosphoserine aminotransferase: CF386_06140.
* 2,3,4,5-Tetrahydrodipicolinate <=> (2S,4S)-4-Hydroxy-2,3,4,5-tetrahydrodipicolinate. 2,3,4,5-Tetrahydrodipicolinate + NAD+ + H2O <=> (2S,4S)-4-Hydroxy-2,3,4,5-tetrahydrodipicolinate + NADH + H+ (R04198, EC 1.17.1.8). Catalysed by 4-hydroxy-tetrahydrodipicolinate reductase: CF386_04760.
* 2,3,4,5-Tetrahydrodipicolinate <=> (2S,4S)-4-Hydroxy-2,3,4,5-tetrahydrodipicolinate. 2,3,4,5-Tetrahydrodipicolinate + NADP+ + H2O <=> (2S,4S)-4-Hydroxy-2,3,4,5-tetrahydrodipicolinate + NADPH + H+ (R04199, EC 1.17.1.8). Catalysed by 4-hydroxy-tetrahydrodipicolinate reductase: CF386_04760.
* 2,3,4,5-Tetrahydrodipicolinate <=> N-Succinyl-2-L-amino-6-oxoheptanedioate. Succinyl-CoA + 2,3,4,5-Tetrahydrodipicolinate + H2O <=> CoA + N-Succinyl-2-L-amino-6-oxoheptanedioate (R04365, EC 2.3.1.117). Catalysed by 2,3,4,5-tetrahydropyridine-2,6-dicarboxylate N-succinyltransferase: CF386_01500.
* N-Succinyl-LL-2,6-diaminoheptanedioate <=> N-Succinyl-2-L-amino-6-oxoheptanedioate. N-Succinyl-LL-2,6-diaminoheptanedioate + 2-Oxoglutarate <=> N-Succinyl-2-L-amino-6-oxoheptanedioate + L-Glutamate (R04475, EC 2.6.1.17). Catalysed by acetylornithine/N-succinyldiaminopimelate aminotransferase: CF386_02620.
* trans-3-Chloro-2-propene-1-ol <=> trans-3-Chloroallyl aldehyde. trans-3-Chloro-2-propene-1-ol + NAD+ <=> trans-3-Chloroallyl aldehyde + NADH + H+ (R05233, EC 1.1.1.1). Catalysed by S-(hydroxymethyl)glutathione dehydrogenase / alcohol dehydrogenase: CF386_12245.
* cis-3-Chloro-2-propene-1-ol <=> cis-3-Chloroallyl aldehyde. cis-3-Chloro-2-propene-1-ol + NAD+ <=> cis-3-Chloroallyl aldehyde + NADH + H+ (R05234, EC 1.1.1.1). Catalysed by S-(hydroxymethyl)glutathione dehydrogenase / alcohol dehydrogenase: CF386_12245.
* Benzoylacetyl-CoA <=> Benzoyl-CoA. Benzoylacetyl-CoA + CoA <=> Benzoyl-CoA + Acetyl-CoA (R05506, EC 2.3.1.16). Catalysed by acetyl-CoA acyltransferase: CF386_05570.
* 1-Hydroxymethylnaphthalene <=> 1-Naphthaldehyde. 1-Hydroxymethylnaphthalene + NAD+ <=> 1-Naphthaldehyde + NADH + H+ (R06917, EC 1.1.1.1). Catalysed by S-(hydroxymethyl)glutathione dehydrogenase / alcohol dehydrogenase: CF386_12245.
* (2-Naphthyl)methanol <=> 2-Naphthaldehyde. (2-Naphthyl)methanol + NAD+ <=> 2-Naphthaldehyde + NADH + H+ (R06927, EC 1.1.1.1). Catalysed by S-(hydroxymethyl)glutathione dehydrogenase / alcohol dehydrogenase: CF386_12245.
* 2-Phenylacetamide <=> Phenylacetic acid. 2-Phenylacetamide + H2O <=> Phenylacetic acid + Ammonia (R02540, EC 3.5.1.4). Catalysed by amidase: CF386_09585.
* Benzamide <=> Benzoate. Benzamide + H2O <=> Benzoate + Ammonia (R05590, EC 3.5.1.4). Catalysed by amidase: CF386_09585.
* L-Fucose <=> L-Fucono-1,5-lactone. L-Fucose + NAD+ <=> L-Fucono-1,5-lactone + NADH + H+ (R08926, EC 1.1.1.122). Catalysed by D-threo-aldose 1-dehydrogenase: CF386_06455, CF386_09425, CF386_12430.
* L-Fucono-1,5-lactone <=> L-Fuconate. L-Fucono-1,5-lactone + H2O <=> L-Fuconate (R10689, EC 3.1.1.120). Catalysed by L-fucono-1,5-lactonase: CF386_06450.
* L-Fuconate <=> 2-Dehydro-3-deoxy-L-fuconate. L-Fuconate <=> 2-Dehydro-3-deoxy-L-fuconate + H2O (R03688, EC 4.2.1.68). Catalysed by L-fuconate dehydratase: CF386_09415.
* 3,24-Dioxocholest-4-en-26-oyl-CoA <=> 3-Oxochol-4-en-24-oyl-CoA. 3,24-Dioxocholest-4-en-26-oyl-CoA + CoA <=> 3-Oxochol-4-en-24-oyl-CoA + Propanoyl-CoA (R13467, EC 2.3.1.16). Catalysed by acetyl-CoA acyltransferase: CF386_05570.
* 3,22-Dioxochol-4-en-24-oyl-CoA <=> 3-Oxopregnene-20-carboxyl-CoA. 3,22-Dioxochol-4-en-24-oyl-CoA + CoA <=> 3-Oxopregnene-20-carboxyl-CoA + Acetyl-CoA (R13471, EC 2.3.1.16). Catalysed by acetyl-CoA acyltransferase: CF386_05570.
* 3-[(3aS,4S,5R,7aS)-5-Hydroxy-7a-methyl-1-oxooctahydro-1H-inden-4-yl]-3-oxopropanoyl-CoA <=> (3aS,4S,5R,7aS)-5-Hydroxy-7a-methyl-1-oxooctahydro-1H-indene-4-carboxyl-CoA + Acetyl-CoA. 3-[(3aS,4S,5R,7aS)-5-Hydroxy-7a-methyl-1-oxooctahydro-1H-inden-4-yl]-3-oxopropanoyl-CoA + CoA <=> (3aS,4S,5R,7aS)-5-Hydroxy-7a-methyl-1-oxooctahydro-1H-indene-4-carboxyl-CoA + Acetyl-CoA (R13479, EC 2.3.1.16). Catalysed by acetyl-CoA acyltransferase: CF386_05570.
* 9-Carboxy-6-methyl-3,7-dioxononanoyl-CoA <=> 7-Carboxy-4-methyl-5-oxoheptanoyl-CoA. 9-Carboxy-6-methyl-3,7-dioxononanoyl-CoA + CoA <=> 7-Carboxy-4-methyl-5-oxoheptanoyl-CoA + Acetyl-CoA (R13483, EC 2.3.1.16). Catalysed by acetyl-CoA acyltransferase: CF386_05570.

Other genes on the map
* prpB (CF386_09705): methylisocitrate lyase [K03417; EC 4.1.3.30]
* fdx (CF386_05185): ISC system 2Fe-2S type ferredoxin [K04755]

Modules complete in this genome
* Pentose phosphate pathway, non-oxidative phase, fructose-6P => ribose-5P (M00007)
* Phosphate acetyltransferase-acetate kinase pathway, acetyl-CoA => acetate (M00579)
* CAM (Crassulacean acid metabolism), dark (M00168)
